# Phosphatidylethanolamine Biosynthesis PE(22:5(4Z,7Z,10Z,13Z,16Z)/18:1(11Z)) (SMP0167109, PW168778)

Organism: Rattus norvegicus
Category: Metabolite Pathway / Metabolic
Propagated by homology from SMP0015757

## Description
Phosphatidylethanolamines (PE) are a class of phospholipids that incorporate a phosphoric acid headgroup into a diacylglycerol backbone. They are the second most abundant phospholipid in eukaryotic cell membranes, and contrary to phosphatidylcholine, it is concentrated with phosphatidylserine in the cell membrane's inner leaflet. In Homo sapiens, there exist two phosphatidylethanolamine biosynthesis pathways. In the visualization, all enzymes that are dark green in colour are membrane-localized. The first pathway synthesizes phosphatidylethanolamine from ethanolamine via the Kennedy pathway. First, the cytosol-localized enzyme choline/ethanolamine kinase catalyzes the conversion of choline into phosphocholine. Second, choline-phosphate cytidylyltransferase, localized to the endoplasmic reticulum membrane, catalyzes the conversion of phosphocholine to CDP-choline. Last, choline/ethanolaminephosphotransferase catalyzes phosphatidylcholine biosynthesis from CDP-choline. It requires either magnesium or manganese ions as cofactors. Phosphatidylethanolamine is also synthesized from phosphatidylserine at the mitochondrial inner membrane by phosphatidylserine decarboxylase. Phosphatidylserine, itself, is synthesized using a base-exchange reaction with phosphatidylcholine. This reaction is catalyzed by phosphatidylserine synthase which is located in the endoplasmic reticulum membrane.

## Proteins
Choline/ethanolamine kinase; Choline-phosphate cytidylyltransferase B; PhosphatidylSerine SYnthase; Choline/EthanolaminePhosphoTransferase

## Genes in the diagram
Etnk2, Pcyt1b, Ptdss1, Pisd, Selenoi

## Metabolites
Adenosine diphosphate; Adenosine triphosphate; Carbon dioxide; CDP-ethanolamine; Choline; Cytidine monophosphate; Cytidine triphosphate; DG(22:5(4Z,7Z,10Z,13Z,16Z)/18:1(11Z)/0:0); Ethanolamine; Hydrogen Ion; L-Serine; O-Phosphoethanolamine; PC(22:5(4Z,7Z,10Z,13Z,16Z)/18:1(11Z)); PE(22:5(4Z,7Z,10Z,13Z,16Z)/18:1(11Z)); Phosphatidylcholine; PS(22:5(4Z,7Z,10Z,13Z,16Z)/18:1(11Z)); Pyrophosphate

## Reactions among these elements
1. Ethanolamine + Adenosine triphosphate => O-Phosphoethanolamine + Adenosine diphosphate + Hydrogen Ion; enzyme: Choline/ethanolamine kinase (Chka)
2. CDP-ethanolamine + DG(22:5(4Z,7Z,10Z,13Z,16Z)/18:1(11Z)/0:0) => Cytidine monophosphate + PE(22:5(4Z,7Z,10Z,13Z,16Z)/18:1(11Z)); enzyme: Choline/ethanolaminephosphotransferase
3. PC(22:5(4Z,7Z,10Z,13Z,16Z)/18:1(11Z)) + L-Serine => Choline + PS(22:5(4Z,7Z,10Z,13Z,16Z)/18:1(11Z)); enzyme: Phosphatidylserine synthase
4. PS(22:5(4Z,7Z,10Z,13Z,16Z)/18:1(11Z)) => PE(22:5(4Z,7Z,10Z,13Z,16Z)/18:1(11Z)) + Carbon dioxide; enzyme: Phosphatidylserine decarboxylase

## References
PMID 15057822, PMID 15632090, PMID 22673903